Gut microbiome atlas model msp_0530: Fructose and mannose metabolism
Organism: Dorea longicatena 2 (metagenomic species pangenome msp_0530)
8 reactions.
The model file names no subsystems; reactions are grouped by the subsystem or pathway that their identifiers have in BiGG, VMH, KEGG or MetaCyc, so a group may be only a fragment of its pathway.

- NADPH + D-Glucose + H+ → NADP + Sorbitol in the cytosol. alpha-D-Glucose:NADP+ 1-oxidoreductase (EC 1.1.1.21), no gene assigned.
- NAD + Sorbitol ⇌ NADH + H+ + D-Fructose in the cytosol. D-Glucitol:NAD+ 2-oxidoreductase (EC 1.1.1.14, 1.1.1.15), no gene assigned.
- H+ + D-Fructose + Protein N-pros-phosphohistidine → D-fructose-1-phosphate + Protein histidine in the cytosol. Protein-N(pai)-phosphohistidine:sugar N(pai)-phosphotransferase (EC 2.7.1.69), no gene assigned.
- ATP + D-fructose-1-phosphate → ADP + D-fructose-1,6-bisphosphate in the cytosol. ATP:D-fructose-1-phosphate 6-phosphotransferase (EC 2.7.1.56), no gene assigned.
- D-fructose-1-phosphate → Glycerone-phosphate + D-Glyceraldehyde in the cytosol. D-Fructose 1-phosphate D-glyceraldehyde-3-phosphate-lyase (EC 4.1.2.13), no gene assigned.
- L-Fuculose1-phosphate ⇌ Glycerone-phosphate + L-Lactaldehyde in the cytosol. L-Fuculose-1-phosphate lactaldehyde-lyase (EC 4.1.2.17), no gene assigned.
- ATP + L-Rhamnulose ⇌ ADP + L-Rhamnulose 1-phosphate in the cytosol. ATP:L-rhamnulose 1-phosphotransferase (EC 2.7.1.5), no gene assigned.
- ATP + L-Fuculose → ADP + L-Fuculose1-phosphate in the cytosol. ATP:L-fuculose 1-phosphotransferase (EC 2.7.1.51), no gene assigned.